Cardiolipin Biosynthesis CL(i-13:0/14:0/23:0/a-25:0) (SMP0310574, PW316231)

Organism: Mus musculus
Category: Metabolite Pathway / Metabolic
Propagated by homology from PW233179

Description
Cardiolipin (CL) is an important component of the inner mitochondrial membrane where it constitutes about 20% of the total lipid composition. It is essential for the optimal function of numerous enzymes that are involved in mitochondrial energy metabolism (Wikipedia). Cardiolipin biosynthesis occurs mainly in the mitochondria, but there also exists an alternative synthesis route for CDP-diacylglycerol that takes place in the endoplasmic reticulum. This second route may supplement this pathway. All membrane-localized enzymes are coloured dark green in the image. First, dihydroxyacetone phosphate (or glycerone phosphate) from glycolysis is used by the cytosolic enzyme glycerol-3-phosphate dehydrogenase [NAD(+)] to synthesize sn-glycerol 3-phosphate. Second, the mitochondrial outer membrane enzyme glycerol-3-phosphate acyltransferase esterifies an acyl-group to the sn-1 position of sn-glycerol 3-phosphate to form 1-acyl-sn-glycerol 3-phosphate (lysophosphatidic acid or LPA). Third, the enzyme 1-acyl-sn-glycerol-3-phosphate acyltransferase converts LPA into phosphatidic acid (PA or 1,2-diacyl-sn-glycerol 3-phosphate) by esterifying an acyl-group to the sn-2 position of the glycerol backbone. PA is then transferred to the inner mitochondrial membrane to continue cardiolipin synthesis. Fourth, magnesium-dependent phosphatidate cytidylyltransferase catalyzes the conversion of PA into CDP-diacylglycerol. Fifth, CDP-diacylglycerol--glycerol-3-phosphate 3-phosphatidyltransferase synthesizes phosphatidylglycerophosphate (PGP). Sixth, phosphatidylglycerophosphatase and protein-tyrosine phosphatase dephosphorylates PGP to form phosphatidylglycerol (PG). Last, cardiolipin synthase catalyzes the synthesis of cardiolipin by transferring a phosphatidyl group from a second CDP-diacylglycerol to PG. It requires a divalent metal cation cofactor.

Proteins
Glycerol-3-phosphate dehydrogenase [NAD(+)], cytoplasmic (Gpd1, P13707); Glycerol-3-phosphate dehydrogenase [NAD(+)], cytoplasmic (Gpd1, Q5DTS5); 1-Acyl-sn-glycerol-3-phosphate acyltransferase epsilon (Agpat5, Q9D1E8); 1-acyl-sn-glycerol-3-phosphate acyltransferase epsilon (Agpat5, Q8CGN6); Phosphatidate cytidylyltransferase 2 (Cds2, Q99L43); Phosphatidate cytidylyltransferase 2 (Cds2, Q6NSU1); CDP-diacylglycerol--glycerol-3-phosphate 3-phosphatidyltransferase, mitochondrial (Pgs1, Q8BHF7); CDP-diacylglycerol--glycerol-3-phosphate 3-phosphatidyltransferase, mitochondrial (Pgs1, Q8R4R7); Phosphatidylglycerophosphatase and protein-tyrosine phosphatase 1 (Ptpmt1, Q66GT5); Phosphatidylglycerophosphatase and protein-tyrosine phosphatase 1 (Ptpmt1, Q9D622); Glycerol-3-phosphate acyltransferase; Cardiolipin synthase

Genes in the diagram
Gpam, Crls1

Metabolites
Coenzyme A; Cytidine monophosphate; Cytidine triphosphate; Dihydroxyacetone phosphate; Glycerol 3-phosphate; Hydrogen Ion; Isotridecanoyl-CoA; LysoPA(i-13:0/0:0); NAD; NADH; PG(16:0/16:0); Phosphate; Pyrophosphate; Tetradecanoyl-CoA ; Water

Reactions among these elements
1. Dihydroxyacetone phosphate + NADH => Glycerol 3-phosphate + NAD; catalysed by Glycerol-3-phosphate dehydrogenase [NAD(+)], cytoplasmic (Gpd1)
2. Isotridecanoyl-CoA + Glycerol 3-phosphate => Coenzyme A + LysoPA(i-13:0/0:0); catalysed by Glycerol-3-phosphate acyltransferase

References
PMID 3027100, PMID 3755721, PMID 3015943, PMID 1721057, PMID 16682971, PMID 16141072